Pathway: Cyanoamino acid metabolism - Streptococcus suis ST1 (serotype 1)
KEGG pathway srp00460
Organism: Streptococcus suis ST1 (serotype 1) (Prokaryotes > Bacteria > Bacilli > Streptococcus)
Projected from a reference pathway through KEGG orthologs, so not all of it need apply to this organism.
Class: Metabolism > Metabolism of other amino acids

[Reactions]
* L-Aspartate => L-Asparagine. ATP + L-Aspartate + Ammonia <=> AMP + Diphosphate + L-Asparagine (R00483, EC 6.3.1.1). Catalysed by aspartate--ammonia ligase: SSUST1_0468.
* L-Asparagine => L-Aspartate. L-Asparagine + H2O <=> L-Aspartate + Ammonia (R00485, EC 3.5.1.1). Catalysed by L-asparaginase: asnB (SSUST1_0348).
* Dhurrin => (S)-4-Hydroxymandelonitrile. Dhurrin + H2O <=> (S)-4-Hydroxymandelonitrile + beta-D-Glucose (R10035, EC 3.2.1.21). Catalysed by beta-glucosidase: SSUST1_2041, SSUST1_2039.
* Glycine <=> L-Serine. 5,10-Methylenetetrahydrofolate + Glycine + H2O <=> Tetrahydrofolate + L-Serine (R00945, EC 2.1.2.1). Catalysed by glycine hydroxymethyltransferase: glyA (SSUST1_0987).
* Prunasin => Mandelonitrile. Prunasin + H2O <=> Mandelonitrile + D-Glucose (R02558, EC 3.2.1.21). Catalysed by beta-glucosidase: SSUST1_2041, SSUST1_2039.
* Amygdalin => Prunasin. Prunasin + D-Glucose <=> Amygdalin + H2O (R02985, EC 3.2.1.21). Catalysed by beta-glucosidase: SSUST1_2041, SSUST1_2039.
* Lotaustralin => (2R)-2-Hydroxy-2-methylbutanenitrile. Lotaustralin + H2O <=> (2R)-2-Hydroxy-2-methylbutanenitrile + beta-D-Glucose (R10039, EC 3.2.1.21). Catalysed by beta-glucosidase: SSUST1_2041, SSUST1_2039.
* Linamarin => Acetone cyanohydrin. Linamarin + H2O <=> Acetone cyanohydrin + beta-D-Glucose (R10040, EC 3.2.1.21). Catalysed by beta-glucosidase: SSUST1_2041, SSUST1_2039.
